Transport, periplasmatic in Escherichia coli JB1 95 (part 4 of 6)
Subsystem of AGORA2 Escherichia coli JB1 95, a genome-scale metabolic model of Escherichia coli JB1 95, version 2.01. It holds 1150 reactions.

reaction | equation | compartment | EC | gene rule | PMID
GLYC3Ptipp: glycerol-3-phosphate transport in via proton symport irreversible, periplasmatic | Glycerol 3-phosphate [periplasm] + H+ [periplasm] → Glycerol 3-phosphate [cytosol] + H+ [cytosol] | several | - | - | -
GLYCLTtex: glycolate diffusion extracellular to periplasm | glycolate [extracellular space] ⇌ glycolate [periplasm] | several | - | - | -
GLYCLTt2rpp: glycolate transport via proton symport, reversible, periplasmatic | glycolate [periplasm] + H+ [periplasm] ⇌ glycolate [cytosol] + H+ [cytosol] | several | - | - | -
GLYCYStex: Gly-Cys diffusion extracellular to periplasm | Gly-Cys [extracellular space] ⇌ Gly-Cys [periplasm] | several | - | - | -
GLYCYSabcpp: Gly-Cys ABC transporter, periplasmatic | ATP [cytosol] + Gly-Cys [periplasm] + H2O [cytosol] → ADP [cytosol] + Gly-Cys [cytosol] + H+ [cytosol] + phosphate [cytosol] | several | - | - | -
GLYCtex: Glycerol diffusion extracellular to periplasm | Glycerol [extracellular space] ⇌ Glycerol [periplasm] | several | - | - | -
GLYCtpp: Glycerol Transport via Channel, periplasmatic | Glycerol [cytosol] ⇌ Glycerol [periplasm] | several | - | - | -
GLYGLNtex: Glycyl-L-glutamine diffusion extracellular to periplasm | Glycyl-L-glutamine [extracellular space] ⇌ Glycyl-L-glutamine [periplasm] | several | - | - | -
GLYGLNabcpp: Glycyl-L-glutamine transport via ABC system, periplasmatic | ATP [cytosol] + Glycyl-L-glutamine [periplasm] + H2O [cytosol] → ADP [cytosol] + Glycyl-L-glutamine [cytosol] + H+ [cytosol] + phosphate [cytosol] | several | - | - | -
GLYGLUtex: Glycyl-L-glutamate diffusion extracellular to periplasm | Glycyl-L-glutamate [extracellular space] ⇌ Glycyl-L-glutamate [periplasm] | several | - | - | -
GLYGLUabcpp: Glycyl-L-glutamate transport via ABC system, periplasmatic | ATP [cytosol] + Glycyl-L-glutamate [periplasm] + H2O [cytosol] → ADP [cytosol] + Glycyl-L-glutamate [cytosol] + H+ [cytosol] + phosphate [cytosol] | several | - | - | -
GLYLEUtex: Glycylleucine diffusion extracellular to periplasm | Glycylleucine [extracellular space] ⇌ Glycylleucine [periplasm] | several | - | - | -
GLYLEUPEPT1tcpp: Transport of Glycylleucine by the Apical Pept1 Amino Acid Transporters, periplasmatic | Glycylleucine [periplasm] + H+ [periplasm] → Glycylleucine [cytosol] + H+ [cytosol] | several | - | - | -
GLYMETtex: Glycyl-L-methionine diffusion extracellular to periplasm | Glycyl-L-methionine [extracellular space] ⇌ Glycyl-L-methionine [periplasm] | several | - | - | -
GLYMETabcpp: Glycyl-L-methionine transport via ABC system, periplasmatic | ATP [cytosol] + Glycyl-L-methionine [periplasm] + H2O [cytosol] → ADP [cytosol] + Glycyl-L-methionine [cytosol] + H+ [cytosol] + phosphate [cytosol] | several | - | - | -
GLYPHEtex: Glycylphenylalanine diffusion extracellular to periplasm | Glycylphenylalanine [extracellular space] ⇌ Glycylphenylalanine [periplasm] | several | - | - | -
GLYPHEabcpp: Glycyl-L-phenylalanine transport via ABC system, periplasmatic | ATP [cytosol] + Glycylphenylalanine [periplasm] + H2O [cytosol] → ADP [cytosol] + Glycylphenylalanine [cytosol] + H+ [cytosol] + phosphate [cytosol] | several | - | - | -
GLYPROtex: Glycylproline diffusion extracellular to periplasm | Glycylproline [extracellular space] ⇌ Glycylproline [periplasm] | several | - | - | -
GLYPROabcpp: Glycyl-L-proline transport via ABC system, periplasmatic | ATP [cytosol] + Glycylproline [periplasm] + H2O [cytosol] → ADP [cytosol] + Glycylproline [cytosol] + H+ [cytosol] + phosphate [cytosol] | several | - | - | -
GLYTYRtex: Glycyl-L-tyrosine diffusion extracellular to periplasm | Glycyl-L-tyrosine [extracellular space] ⇌ Glycyl-L-tyrosine [periplasm] | several | - | - | -
GLYTYRabcpp: Glycyl-L-tyrosine transport via ABC system, periplasmatic | ATP [cytosol] + Glycyl-L-tyrosine [periplasm] + H2O [cytosol] → ADP [cytosol] + Glycyl-L-tyrosine [cytosol] + H+ [cytosol] + phosphate [cytosol] | several | - | - | -
GLYtex: Glycine diffusion extracellular to periplasm | Glycine [extracellular space] ⇌ Glycine [periplasm] | several | - | - | -
GLYt2rpp: Glycine Reversible Transport via Proton Symport, periplasmatic | Glycine [periplasm] + H+ [periplasm] ⇌ Glycine [cytosol] + H+ [cytosol] | several | - | - | -
GMFL_GLCtex: Gemfibrozil 1-O-Beta-Glucuronide diffusion extracellular to periplasm | Gemfibrozil 1-O-Beta-Glucuronide [extracellular space] ⇌ Gemfibrozil 1-O-Beta-Glucuronide [periplasm] | several | - | - | -
GMFL_GLCt2pp: Glucuronate transport in via proton symport Gemfibrozil 1-O-Beta-Glucuronide, periplasmatic | Gemfibrozil 1-O-Beta-Glucuronide [periplasm] + H+ [periplasm] → Gemfibrozil 1-O-Beta-Glucuronide [cytosol] + H+ [cytosol] | several | - | - | -
GMFL_MIII_GLCtex: M3 Glucuronide diffusion extracellular to periplasm | M3 Glucuronide [extracellular space] ⇌ M3 Glucuronide [periplasm] | several | - | - | -
GMFL_MIII_GLCt2pp: Glucuronate transport in via proton symport M3 Glucuronide, periplasmatic | M3 Glucuronide [periplasm] + H+ [periplasm] → M3 Glucuronide [cytosol] + H+ [cytosol] | several | - | - | -
GMFL_MIIItepp: beta-glucuronidase reaction product export Gemfibrozil M3 (Benzoic Acid Metabolite), periplasmatic | Gemfibrozil M3 (Benzoic Acid Metabolite) [cytosol] → Gemfibrozil M3 (Benzoic Acid Metabolite) [periplasm] | several | - | - | -
GMFL_MIIItex: Gemfibrozil M3 (Benzoic Acid Metabolite) diffusion extracellular to periplasm | Gemfibrozil M3 (Benzoic Acid Metabolite) [extracellular space] ⇌ Gemfibrozil M3 (Benzoic Acid Metabolite) [periplasm] | several | - | - | -
GMFL_MII_GLCtex: M2 Glucuronide diffusion extracellular to periplasm | M2 Glucuronide [extracellular space] ⇌ M2 Glucuronide [periplasm] | several | - | - | -
GMFL_MII_GLCt2pp: Glucuronate transport in via proton symport M2 Glucuronide, periplasmatic | M2 Glucuronide [periplasm] + H+ [periplasm] → M2 Glucuronide [cytosol] + H+ [cytosol] | several | - | - | -
GMFL_MIItepp: beta-glucuronidase reaction product export Gemfibrozil M2 (Benzyl Alcohol Metabolite), periplasmatic | Gemfibrozil M2 (Benzyl Alcohol Metabolite) [cytosol] → Gemfibrozil M2 (Benzyl Alcohol Metabolite) [periplasm] | several | - | - | -
GMFL_MIItex: Gemfibrozil M2 (Benzyl Alcohol Metabolite) diffusion extracellular to periplasm | Gemfibrozil M2 (Benzyl Alcohol Metabolite) [extracellular space] ⇌ Gemfibrozil M2 (Benzyl Alcohol Metabolite) [periplasm] | several | - | - | -
GMFL_MI_GLCtex: M1 Glucuronide diffusion extracellular to periplasm | M1 Glucuronide [extracellular space] ⇌ M1 Glucuronide [periplasm] | several | - | - | -
GMFL_MI_GLCt2pp: Glucuronate transport in via proton symport M1 Glucuronide, periplasmatic | M1 Glucuronide [periplasm] + H+ [periplasm] → M1 Glucuronide [cytosol] + H+ [cytosol] | several | - | - | -
GMFL_MItepp: beta-glucuronidase reaction product export Gemfibrozil M1 (4-Ring Hydroxylated Metabolite), periplasmatic | Gemfibrozil M1 (4-Ring Hydroxylated Metabolite) [cytosol] → Gemfibrozil M1 (4-Ring Hydroxylated Metabolite) [periplasm] | several | - | - | -
GMFL_MItex: Gemfibrozil M1 (4-Ring Hydroxylated Metabolite) diffusion extracellular to periplasm | Gemfibrozil M1 (4-Ring Hydroxylated Metabolite) [extracellular space] ⇌ Gemfibrozil M1 (4-Ring Hydroxylated Metabolite) [periplasm] | several | - | - | -
GMFLtepp: beta-glucuronidase reaction product export Gemfibrozil, periplasmatic | Gemfibrozil [cytosol] → Gemfibrozil [periplasm] | several | - | - | -
GMFLtex: Gemfibrozil diffusion extracellular to periplasm | Gemfibrozil [extracellular space] ⇌ Gemfibrozil [periplasm] | several | - | - | -
GSNtex: Guanosine diffusion extracellular to periplasm | Guanosine [extracellular space] ⇌ Guanosine [periplasm] | several | - | - | -
GSNt2rpp: Guanosine Transport in via Proton Symport Reversible, periplasmatic | Guanosine [periplasm] + H+ [periplasm] ⇌ Guanosine [cytosol] + H+ [cytosol] | several | - | - | -
GTACMPtex: glucuronide-thiomethyl-acetaminophen conjugate diffusion extracellular to periplasm | glucuronide-thiomethyl-acetaminophen conjugate [extracellular space] ⇌ glucuronide-thiomethyl-acetaminophen conjugate [periplasm] | several | - | - | -
GTACMPt2pp: Glucuronate transport in via proton symport glucuronide-thiomethyl-acetaminophen conjugate, periplasmatic | glucuronide-thiomethyl-acetaminophen conjugate [periplasm] + H+ [periplasm] → glucuronide-thiomethyl-acetaminophen conjugate [cytosol] + H+ [cytosol] | several | - | - | -
H2Otex: Water diffusion extracellular to periplasm | H2O [extracellular space] ⇌ H2O [periplasm] | several | - | - | -
H2Otpp: H2O Transport via Diffusion, periplasmatic | H2O [periplasm] ⇌ H2O [cytosol] | several | - | - | -
H2tdpp: hydrogen transport, periplasmatic | Hydrogen [cytosol] ⇌ Hydrogen [periplasm] | several | - | - | -
H2tex: Hydrogen diffusion extracellular to periplasm | Hydrogen [extracellular space] ⇌ Hydrogen [periplasm] | several | - | - | -
HDCAtex: Hexadecanoate (n-C16:0) diffusion extracellular to periplasm | Hexadecanoate (n-C16:0) [extracellular space] ⇌ Hexadecanoate (n-C16:0) [periplasm] | several | - | - | -
HDCAt2pp: Hexadecanoate transport via proton symport, periplasmatic | H+ [periplasm] + Hexadecanoate (n-C16:0) [periplasm] → H+ [cytosol] + Hexadecanoate (n-C16:0) [cytosol] | several | - | - | -
HEXStex: hexanesulfonate diffusion extracellular to periplasm | hexanesulfonate [extracellular space] ⇌ hexanesulfonate [periplasm] | several | - | - | -
HEXSabcpp: hexanesulfonate transport via ABC system, periplasmatic | ATP [cytosol] + H2O [cytosol] + hexanesulfonate [periplasm] → ADP [cytosol] + H+ [cytosol] + hexanesulfonate [cytosol] + phosphate [cytosol] | several | - | - | -
HG2abcpp: Mercury (Hg+2) ABC transporter, periplasmatic | ATP [cytosol] + H2O [cytosol] + Hg2+ [cytosol] → ADP [cytosol] + H+ [cytosol] + Hg2+ [periplasm] + phosphate [cytosol] | several | - | - | -
HG2tex: Hg2+ diffusion extracellular to periplasm | Hg2+ [extracellular space] ⇌ Hg2+ [periplasm] | several | - | - | -
HIS_Ltex: L-histidine diffusion extracellular to periplasm | L-histidine [extracellular space] ⇌ L-histidine [periplasm] | several | - | - | -
HISCAT1pp: Transport of L-Histidine by Y+ Transporter, periplasmatic | L-histidine [cytosol] ⇌ L-histidine [periplasm] | several | - | - | -
HISabcpp: L-histidine transport via ABC system, periplasmatic | ATP [cytosol] + H2O [cytosol] + L-histidine [periplasm] → ADP [cytosol] + H+ [cytosol] + L-histidine [cytosol] + phosphate [cytosol] | several | 3.6.3.21 | - | -
HISt2pp: L histidine transport in via proton symport, periplasmatic | H+ [periplasm] + L-histidine [periplasm] → H+ [cytosol] + L-histidine [cytosol] | several | - | - | -
HST_37_DIGLCtex: Hesperetin 3,7-Diglucuronide diffusion extracellular to periplasm | Hesperetin 3,7-Diglucuronide [extracellular space] ⇌ Hesperetin 3,7-Diglucuronide [periplasm] | several | - | - | -
HST_37_DIGLCt2pp: Glucuronate transport in via proton symport Hesperetin 3 7-Diglucuronide, periplasmatic | H+ [periplasm] + Hesperetin 3,7-Diglucuronide [periplasm] → H+ [cytosol] + Hesperetin 3,7-Diglucuronide [cytosol] | several | - | - | -
HST_3GLC_7Stex: Hesperetin 3-O-Glucuronide 7-Sulfate diffusion extracellular to periplasm | Hesperetin 3-O-Glucuronide 7-Sulfate [extracellular space] ⇌ Hesperetin 3-O-Glucuronide 7-Sulfate [periplasm] | several | - | - | -
HST_3GLC_7St2pp: Glucuronate transport in via proton symport Hesperetin 3-O-Glucuronide 7-Sulfate, periplasmatic | H+ [periplasm] + Hesperetin 3-O-Glucuronide 7-Sulfate [periplasm] → H+ [cytosol] + Hesperetin 3-O-Glucuronide 7-Sulfate [cytosol] | several | - | - | -
HST_3_GLCtex: Hesperetin 3-O-Glucuronide (Aglycone Of Hesperidin) diffusion extracellular to periplasm | Hesperetin 3-O-Glucuronide (Aglycone Of Hesperidin) [extracellular space] ⇌ Hesperetin 3-O-Glucuronide (Aglycone Of Hesperidin) [periplasm] | several | - | - | -
HST_3_GLCt2pp: Glucuronate transport in via proton symport Hesperetin 3-O-Glucuronide (Aglycone Of Hesperidin), periplasmatic | H+ [periplasm] + Hesperetin 3-O-Glucuronide (Aglycone Of Hesperidin) [periplasm] → H+ [cytosol] + Hesperetin 3-O-Glucuronide (Aglycone Of Hesperidin) [cytosol] | several | - | - | -
HST_3_GLCtepp: beta-glucuronidase reaction product export Hesperetin 3-O-Glucuronide (Aglycone Of Hesperidin), periplasmatic | Hesperetin 3-O-Glucuronide (Aglycone Of Hesperidin) [cytosol] → Hesperetin 3-O-Glucuronide (Aglycone Of Hesperidin) [periplasm] | several | - | - | -
HST_3_Stepp: beta-glucuronidase reaction product export Hesperetin 3-O-Sulfate, periplasmatic | Hesperetin 3-O-Sulfate [cytosol] → Hesperetin 3-O-Sulfate [periplasm] | several | - | - | -
HST_3_Stex: Hesperetin 3-O-Sulfate diffusion extracellular to periplasm | Hesperetin 3-O-Sulfate [extracellular space] ⇌ Hesperetin 3-O-Sulfate [periplasm] | several | - | - | -
HST_7GLC_3Stex: Hesperetin 7-O-Glucuronide 3-Sulfate diffusion extracellular to periplasm | Hesperetin 7-O-Glucuronide 3-Sulfate [extracellular space] ⇌ Hesperetin 7-O-Glucuronide 3-Sulfate [periplasm] | several | - | - | -
HST_7GLC_3St2pp: Glucuronate transport in via proton symport Hesperetin 7-O-Glucuronide 3-Sulfate, periplasmatic | H+ [periplasm] + Hesperetin 7-O-Glucuronide 3-Sulfate [periplasm] → H+ [cytosol] + Hesperetin 7-O-Glucuronide 3-Sulfate [cytosol] | several | - | - | -
HST_7_GLCtex: Hesperetin 7-O-Glucuronide (Aglycone Of Hesperidin) diffusion extracellular to periplasm | Hesperetin 7-O-Glucuronide (Aglycone Of Hesperidin) [extracellular space] ⇌ Hesperetin 7-O-Glucuronide (Aglycone Of Hesperidin) [periplasm] | several | - | - | -
HST_7_GLCt2pp: Glucuronate transport in via proton symport Hesperetin 7-O-Glucuronide (Aglycone Of Hesperidin), periplasmatic | H+ [periplasm] + Hesperetin 7-O-Glucuronide (Aglycone Of Hesperidin) [periplasm] → H+ [cytosol] + Hesperetin 7-O-Glucuronide (Aglycone Of Hesperidin) [cytosol] | several | - | - | -
HST_7_GLCtepp: beta-glucuronidase reaction product export Hesperetin 7-O-Glucuronide (Aglycone Of Hesperidin), periplasmatic | Hesperetin 7-O-Glucuronide (Aglycone Of Hesperidin) [cytosol] → Hesperetin 7-O-Glucuronide (Aglycone Of Hesperidin) [periplasm] | several | - | - | -
HST_7_Stepp: beta-glucuronidase reaction product export Hesperetin 7-O-Sulfate, periplasmatic | Hesperetin 7-O-Sulfate [cytosol] → Hesperetin 7-O-Sulfate [periplasm] | several | - | - | -
HST_7_Stex: Hesperetin 7-O-Sulfate diffusion extracellular to periplasm | Hesperetin 7-O-Sulfate [extracellular space] ⇌ Hesperetin 7-O-Sulfate [periplasm] | several | - | - | -
HSTtepp: beta-glucuronidase reaction product export Hesperetin, periplasmatic | Hesperetin [cytosol] → Hesperetin [periplasm] | several | - | - | -
HSTtex: Hesperetin diffusion extracellular to periplasm | Hesperetin [extracellular space] ⇌ Hesperetin [periplasm] | several | - | - | -
HXANtex: Hypoxanthine diffusion extracellular to periplasm | Hypoxanthine [extracellular space] ⇌ Hypoxanthine [periplasm] | several | - | - | -
HYXNtipp: Hypoxanthine transport irreversible, periplasmatic | Hypoxanthine [periplasm] → Hypoxanthine [cytosol] | several | - | - | -
Htex: proton diffusion extracellular to periplasm | H+ [extracellular space] ⇌ H+ [periplasm] | several | - | - | -
IBUPGLUCtex: ibuprofen acyl glucuronide diffusion extracellular to periplasm | ibuprofen acyl glucuronide [extracellular space] ⇌ ibuprofen acyl glucuronide [periplasm] | several | - | - | -
IBUPGLUCt2pp: Glucuronate transport in via proton symport ibuprofen acyl glucuronide, periplasmatic | H+ [periplasm] + ibuprofen acyl glucuronide [periplasm] → H+ [cytosol] + ibuprofen acyl glucuronide [cytosol] | several | - | - | -
IBUP_Stepp: beta-glucuronidase reaction product export ibuprofen-S, periplasmatic | ibuprofen-S [cytosol] → ibuprofen-S [periplasm] | several | - | - | -
IBUP_Stex: ibuprofen-S diffusion extracellular to periplasm | ibuprofen-S [extracellular space] ⇌ ibuprofen-S [periplasm] | several | - | - | -
IDON_Ltex: L-Idonate diffusion extracellular to periplasm | L-Idonate [extracellular space] ⇌ L-Idonate [periplasm] | several | - | - | -
IDONt2rpp: L-idonate transport via proton symport, reversible, periplasmatic | H+ [periplasm] + L-Idonate [periplasm] ⇌ H+ [cytosol] + L-Idonate [cytosol] | several | 3.6.3 | - | -
ILE_Ltex: L-isoleucine diffusion extracellular to periplasm | L-isoleucine [extracellular space] ⇌ L-isoleucine [periplasm] | several | - | - | -
ILEabcpp: L-isoleucine transport via ABC system, periplasmatic | ATP [cytosol] + H2O [cytosol] + L-isoleucine [periplasm] → ADP [cytosol] + H+ [cytosol] + L-isoleucine [cytosol] + phosphate [cytosol] | several | - | - | -
ILEt2rpp: L-isoleucine reversible transport via proton symport, periplasmatic | H+ [periplasm] + L-isoleucine [periplasm] ⇌ H+ [cytosol] + L-isoleucine [cytosol] | several | - | - | -
ILEt4pp: Transport of L-Isoleucine  via Sodium Symport, periplasmatic | L-isoleucine [periplasm] + Sodium [periplasm] → L-isoleucine [cytosol] + Sodium [cytosol] | several | - | - | -
IMN_GLCtex: Indomethacin Glucuronide diffusion extracellular to periplasm | Indomethacin Glucuronide [extracellular space] ⇌ Indomethacin Glucuronide [periplasm] | several | - | - | -
IMN_GLCt2pp: Glucuronate transport in via proton symport Indomethacin Glucuronide, periplasmatic | H+ [periplasm] + Indomethacin Glucuronide [periplasm] → H+ [cytosol] + Indomethacin Glucuronide [cytosol] | several | - | - | -
IMNtepp: beta-glucuronidase reaction product export Indomethacin, periplasmatic | Indomethacin [cytosol] → Indomethacin [periplasm] | several | - | - | -
IMNtex: Indomethacin diffusion extracellular to periplasm | Indomethacin [extracellular space] ⇌ Indomethacin [periplasm] | several | - | - | -
IND3ACtex: indole-3-acetate diffusion extracellular to periplasm | indole-3-acetate [extracellular space] ⇌ indole-3-acetate [periplasm] | several | - | - | -
IND3ACt2rpp: Indole-3-acetate transport in via proton symport reversible, periplasmatic | H+ [periplasm] + indole-3-acetate [periplasm] ⇌ H+ [cytosol] + indole-3-acetate [cytosol] | several | - | - | -
INDOLEtex: Indole diffusion extracellular to periplasm | Indole [extracellular space] ⇌ Indole [periplasm] | several | - | - | -
INDOLEt2rpp: Indole transport via proton symport, reversible, periplasmatic | H+ [periplasm] + Indole [periplasm] ⇌ H+ [cytosol] + Indole [cytosol] | several | - | - | -
INStex: Inosine diffusion extracellular to periplasm | Inosine [extracellular space] ⇌ Inosine [periplasm] | several | - | - | -
INSt2pp: Inosine Transport in via Proton Symport, Reversible, periplasmatic | H+ [periplasm] + Inosine [periplasm] ⇌ H+ [cytosol] + Inosine [cytosol] | several | - | - | -
INV_M1tex: Indanyl Glucuronide M1 diffusion extracellular to periplasm | Indanyl Glucuronide M1 [extracellular space] ⇌ Indanyl Glucuronide M1 [periplasm] | several | - | - | -
INV_M1t2pp: Glucuronate transport in via proton symport Indanyl Glucuronide M1, periplasmatic | H+ [periplasm] + Indanyl Glucuronide M1 [periplasm] → H+ [cytosol] + Indanyl Glucuronide M1 [cytosol] | several | - | - | -
INVtepp: beta-glucuronidase reaction product export Indinavir, periplasmatic | Indinavir [cytosol] → Indinavir [periplasm] | several | - | - | -
INVtex: Indinavir diffusion extracellular to periplasm | Indinavir [extracellular space] ⇌ Indinavir [periplasm] | several | - | - | -
ISETACtex: Isethionic acid diffusion extracellular to periplasm | Isethionic acid [extracellular space] ⇌ Isethionic acid [periplasm] | several | - | - | -
ISETACabcpp: isethionate transport via ABC system, periplasmatic | ATP [cytosol] + H2O [cytosol] + Isethionic acid [periplasm] → ADP [cytosol] + H+ [cytosol] + Isethionic acid [cytosol] + phosphate [cytosol] | several | - | - | -
ISOSORBIDE_5MN_GLCtex: Isosorbide 5-Mononitrate 2-Beta-D-Glucuronide diffusion extracellular to periplasm | Isosorbide 5-Mononitrate 2-Beta-D-Glucuronide [extracellular space] ⇌ Isosorbide 5-Mononitrate 2-Beta-D-Glucuronide [periplasm] | several | - | - | -
ISOSORBIDE_5MN_GLCt2pp: Glucuronate transport in via proton symport Isosorbide 5-Mononitrate 2-Beta-D-Glucuronide, periplasmatic | H+ [periplasm] + Isosorbide 5-Mononitrate 2-Beta-D-Glucuronide [periplasm] → H+ [cytosol] + Isosorbide 5-Mononitrate 2-Beta-D-Glucuronide [cytosol] | several | - | - | -
ISOSORBIDE_5MNtepp: beta-glucuronidase reaction product export Isosorbide 5-Mononitrate, periplasmatic | Isosorbide 5-Mononitrate [cytosol] → Isosorbide 5-Mononitrate [periplasm] | several | - | - | -
ISOSORBIDE_5MNtex: Isosorbide 5-Mononitrate  diffusion extracellular to periplasm | Isosorbide 5-Mononitrate [extracellular space] ⇌ Isosorbide 5-Mononitrate [periplasm] | several | - | - | -
KPROFEN_GLCtex: Ketoprofen Glucuronide diffusion extracellular to periplasm | Ketoprofen Glucuronide [extracellular space] ⇌ Ketoprofen Glucuronide [periplasm] | several | - | - | -
KPROFEN_GLCt2pp: Glucuronate transport in via proton symport Ketoprofen Glucuronide, periplasmatic | H+ [periplasm] + Ketoprofen Glucuronide [periplasm] → H+ [cytosol] + Ketoprofen Glucuronide [cytosol] | several | - | - | -
KPROFENtepp: beta-glucuronidase reaction product export Ketoprofen (2-(3-Benzoylphenyl)Propionic Acid), periplasmatic | Ketoprofen (2-(3-Benzoylphenyl)Propionic Acid) [cytosol] → Ketoprofen (2-(3-Benzoylphenyl)Propionic Acid) [periplasm] | several | - | - | -
KPROFENtex: Ketoprofen (2-(3-Benzoylphenyl)Propionic Acid) diffusion extracellular to periplasm | Ketoprofen (2-(3-Benzoylphenyl)Propionic Acid) [extracellular space] ⇌ Ketoprofen (2-(3-Benzoylphenyl)Propionic Acid) [periplasm] | several | - | - | -
Ktex: potassium diffusion extracellular to periplasm | potassium [extracellular space] ⇌ potassium [periplasm] | several | - | - | -
Kt1rpp: potassium transport via uniport reversible (facilitated diffusion), periplasmatic | potassium [periplasm] ⇌ potassium [cytosol] | several | - | - | -
Kt3pp: potassium proton antiporter irreversible, periplasmatic | H+ [periplasm] + potassium [cytosol] → H+ [cytosol] + potassium [periplasm] | several | - | - | -
LACTLtex: Lactulose diffusion extracellular to periplasm | Lactulose [extracellular space] ⇌ Lactulose [periplasm] | several | - | - | -
LACTLtpp: Lactulose transport via proton symport, periplasmatic | H+ [periplasm] + Lactulose [periplasm] ⇌ H+ [cytosol] + Lactulose [cytosol] | several | - | - | -
LAC_Dtex: D-lactate diffusion extracellular to periplasm | D-lactate [extracellular space] ⇌ D-lactate [periplasm] | several | - | - | -
D_LACt2pp: D-Lactate Transport via Proton Symport, periplasmatic | H+ [periplasm] + D-lactate [periplasm] ⇌ H+ [cytosol] + D-lactate [cytosol] | several | - | - | -
LAC_Ltex: L-lactate diffusion extracellular to periplasm | L-lactate [extracellular space] ⇌ L-lactate [periplasm] | several | - | - | -
L_LACt2rpp: L-Lactate Reversible Transport via Proton Symport, periplasmatic | H+ [periplasm] + L-lactate [periplasm] ⇌ H+ [cytosol] + L-lactate [cytosol] | several | - | - | -
LCTStex: Lactose diffusion extracellular to periplasm | Lactose [extracellular space] ⇌ Lactose [periplasm] | several | - | - | -
LCTSabcpp: lactose transport via ABC system (import), periplasmatic | ATP [cytosol] + H2O [cytosol] + Lactose [periplasm] → ADP [cytosol] + H+ [cytosol] + Lactose [cytosol] + phosphate [cytosol] | several | - | - | -
LCTStpp: Lactose transport via proton symport, periplasmatic | H+ [periplasm] + Lactose [periplasm] ⇌ H+ [cytosol] + Lactose [cytosol] | several | - | - | -
LCYSTtex: L-cysteate(1-) diffusion extracellular to periplasm | L-cysteate(1-) [extracellular space] ⇌ L-cysteate(1-) [periplasm] | several | - | - | -
LCYSTabcpp: L-cysteate transport via ABC system, periplasmatic | L-cysteate(1-) [periplasm] + ATP [cytosol] + H2O [cytosol] → L-cysteate(1-) [cytosol] + ADP [cytosol] + H+ [cytosol] + phosphate [cytosol] | several | - | - | -
LEU_Ltex: L-leucine diffusion extracellular to periplasm | L-leucine [extracellular space] ⇌ L-leucine [periplasm] | several | - | - | -
LEUabcpp: L-leucine transport via ABC system, periplasmatic | ATP [cytosol] + H2O [cytosol] + L-leucine [periplasm] → ADP [cytosol] + H+ [cytosol] + L-leucine [cytosol] + phosphate [cytosol] | several | - | - | -
LEUt2rpp: L-leucine reversible transport via proton symport, periplasmatic | H+ [periplasm] + L-leucine [periplasm] ⇌ H+ [cytosol] + L-leucine [cytosol] | several | - | - | -
LEUt4pp: Transport of L-Leucine via Sodium Symport, periplasmatic | L-leucine [periplasm] + Sodium [periplasm] → L-leucine [cytosol] + Sodium [cytosol] | several | - | - | -
LST4EXPtepp: beta-glucuronidase reaction product export Losartan-E3174/ losartan-M6, periplasmatic | Losartan-E3174/ losartan-M6 [cytosol] → Losartan-E3174/ losartan-M6 [periplasm] | several | - | - | -
LST4EXPtex: Losartan-E3174/ losartan-M6 diffusion extracellular to periplasm | Losartan-E3174/ losartan-M6 [extracellular space] ⇌ Losartan-E3174/ losartan-M6 [periplasm] | several | - | - | -
LSTN1GLUCtex: Losartan-N1-glucuronide diffusion extracellular to periplasm | Losartan-N1-glucuronide [extracellular space] ⇌ Losartan-N1-glucuronide [periplasm] | several | - | - | -
LSTN1GLUCt2pp: Glucuronate transport in via proton symport Losartan-N1-glucuronide, periplasmatic | H+ [periplasm] + Losartan-N1-glucuronide [periplasm] → H+ [cytosol] + Losartan-N1-glucuronide [cytosol] | several | - | - | -
LSTNM4tex: Losartan-M4 (glucuronide derivative) diffusion extracellular to periplasm | Losartan-M4 (glucuronide derivative) [extracellular space] ⇌ Losartan-M4 (glucuronide derivative) [periplasm] | several | - | - | -
LSTNM4t2pp: Glucuronate transport in via proton symport Losartan-M4 (glucuronide derivative), periplasmatic | H+ [periplasm] + Losartan-M4 (glucuronide derivative) [periplasm] → H+ [cytosol] + Losartan-M4 (glucuronide derivative) [cytosol] | several | - | - | -
LSTNM7tex: Losartan-N2-glucuronide / Losartan-M7 diffusion extracellular to periplasm | Losartan-N2-glucuronide / Losartan-M7 [extracellular space] ⇌ Losartan-N2-glucuronide / Losartan-M7 [periplasm] | several | - | - | -
LSTNM7t2pp: Glucuronate transport in via proton symport Losartan-N2-glucuronide / Losartan-M7, periplasmatic | H+ [periplasm] + Losartan-N2-glucuronide / Losartan-M7 [periplasm] → H+ [cytosol] + Losartan-N2-glucuronide / Losartan-M7 [cytosol] | several | - | - | -
LSTNtepp: beta-glucuronidase reaction product export Losartan, periplasmatic | Losartan [cytosol] → Losartan [periplasm] | several | - | - | -
LSTNtex: Losartan diffusion extracellular to periplasm | Losartan [extracellular space] ⇌ Losartan [periplasm] | several | - | - | -
LYS_Ltex: L-lysine diffusion extracellular to periplasm | L-lysine [extracellular space] ⇌ L-lysine [periplasm] | several | - | - | -
LYSt2rpp: L-lysine reversible transport via proton symport, periplasmatic | H+ [periplasm] + L-lysine [periplasm] ⇌ H+ [cytosol] + L-lysine [cytosol] | several | - | - | -
LYSt3pp: L-lysine transport out via proton antiport (cytoplasm to extracellular), periplasmatic | H+ [periplasm] + L-lysine [cytosol] → H+ [cytosol] + L-lysine [periplasm] | several | - | - | -
M01989tex: Glycodeoxycholic Acid diffusion extracellular to periplasm | Glycodeoxycholic Acid [extracellular space] ⇌ Glycodeoxycholic Acid [periplasm] | several | - | - | -
MALTHXtex: Maltohexaose diffusion extracellular to periplasm | Maltohexaose [extracellular space] ⇌ Maltohexaose [periplasm] | several | - | - | -
MALTHXabcpp: maltohexaose transport via ABC system, periplasmatic | ATP [cytosol] + H2O [cytosol] + Maltohexaose [periplasm] → ADP [cytosol] + H+ [cytosol] + Maltohexaose [cytosol] + phosphate [cytosol] | several | - | - | -
MALTTRtex: maltotriose diffusion extracellular to periplasm | maltotriose [extracellular space] ⇌ maltotriose [periplasm] | several | - | - | -
MALTTRabcpp: Maltotriose transport via ABC system, periplasmatic | ATP [cytosol] + H2O [cytosol] + maltotriose [periplasm] → ADP [cytosol] + H+ [cytosol] + maltotriose [cytosol] + phosphate [cytosol] | several | 3.6.3 | - | -
MALTtex: Maltose diffusion extracellular to periplasm | Maltose [extracellular space] ⇌ Maltose [periplasm] | several | - | - | -
MALTabcpp: maltose transport via ABC system, periplasmatic | ATP [cytosol] + H2O [cytosol] + Maltose [periplasm] → ADP [cytosol] + H+ [cytosol] + Maltose [cytosol] + phosphate [cytosol] | several | 3.6.3.19 | - | -
MALTptspp: maltose transport via PEP:Pyr PTS, periplasmatic | Maltose [periplasm] + Phosphoenolpyruvate [cytosol] → Maltose 6-phosphate [cytosol] + Pyruvate [cytosol] | several | - | - | -
MAL_Ltex: (S)-malate(2-) diffusion extracellular to periplasm | L-malate [extracellular space] ⇌ L-malate [periplasm] | several | - | - | -
MALt2_2pp: Malate transport via proton symport (2 H), periplasmatic | 2 H+ [periplasm] + L-malate [periplasm] → 2 H+ [cytosol] + L-malate [cytosol] | several | - | - | -
MALt2rpp: L-malate reversible transport via proton symport, periplasmatic | H+ [periplasm] + L-malate [periplasm] ⇌ H+ [cytosol] + L-malate [cytosol] | several | - | - | -
MAN6Ptex: D-Mannose 6-phosphate diffusion extracellular to periplasm | D-Mannose 6-phosphate [extracellular space] ⇌ D-Mannose 6-phosphate [periplasm] | several | - | - | -
MAN6Pt6_2pp: Mannose-6-phosphate transport via phosphate antiport, periplasmatic | D-Mannose 6-phosphate [periplasm] + 2 phosphate [cytosol] → D-Mannose 6-phosphate [cytosol] + 2 phosphate [periplasm] | several | - | - | -
MANTRtex: mannotriose (beta-1,4) diffusion extracellular to periplasm | mannotriose (beta-1,4) [extracellular space] ⇌ mannotriose (beta-1,4) [periplasm] | several | - | - | -
MANTRabcpp: mannotriose transport via ABC transporter, periplasmatic | ATP [cytosol] + H2O [cytosol] + mannotriose (beta-1,4) [periplasm] → ADP [cytosol] + H+ [cytosol] + mannotriose (beta-1,4) [cytosol] + phosphate [cytosol] | several | - | - | -
MANtex: D-Mannose diffusion extracellular to periplasm | D-Mannose [extracellular space] ⇌ D-Mannose [periplasm] | several | - | - | -
MANabcpp: mannose transport via ABC transporter, periplasmatic | ATP [cytosol] + H2O [cytosol] + D-Mannose [periplasm] → ADP [cytosol] + H+ [cytosol] + D-Mannose [cytosol] + phosphate [cytosol] | several | - | - | -
MANptspp: D-mannose transport via PEP:Pyr PTS, periplasmatic | D-Mannose [periplasm] + Phosphoenolpyruvate [cytosol] → D-Mannose 6-phosphate [cytosol] + Pyruvate [cytosol] | several | - | - | -
MDZGLCtex: Midazolam-Glucuronide diffusion extracellular to periplasm | Midazolam-Glucuronide [extracellular space] ⇌ Midazolam-Glucuronide [periplasm] | several | - | - | -
MDZGLCt2pp: Glucuronate transport in via proton symport Midazolam-glucuronide, periplasmatic | H+ [periplasm] + Midazolam-Glucuronide [periplasm] → H+ [cytosol] + Midazolam-Glucuronide [cytosol] | several | - | - | -
MDZ_GLCtex: Midazolam Glucuronide diffusion extracellular to periplasm | Midazolam Glucuronide [extracellular space] ⇌ Midazolam Glucuronide [periplasm] | several | - | - | -
MDZ_GLCt2pp: Glucuronate transport in via proton symport Midazolam Glucuronide, periplasmatic | H+ [periplasm] + Midazolam Glucuronide [periplasm] → H+ [cytosol] + Midazolam Glucuronide [cytosol] | several | - | - | -
MDZtepp: beta-glucuronidase reaction product export Midazolam, periplasmatic | Midazolam [cytosol] → Midazolam [periplasm] | several | - | - | -
MDZtex: Midazolam diffusion extracellular to periplasm | Midazolam [extracellular space] ⇌ Midazolam [periplasm] | several | - | - | -
MELIBtex: Melibiose diffusion extracellular to periplasm | Melibiose [extracellular space] ⇌ Melibiose [periplasm] | several | - | - | -
MELIBt2rpp: Melibiose transport in via symport, reversible, periplasmatic | H+ [periplasm] + Melibiose [periplasm] ⇌ H+ [cytosol] + Melibiose [cytosol] | several | - | - | -
MEOHtex: methanol diffusion extracellular to periplasm | methanol [extracellular space] ⇌ methanol [periplasm] | several | - | - | -
MEOHt2pp: Methanol Diffusion, periplasmatic | methanol [periplasm] ⇌ methanol [cytosol] | several | - | - | -
METALAtex: L-methionyl-L-alanine diffusion extracellular to periplasm | L-methionyl-L-alanine [extracellular space] ⇌ L-methionyl-L-alanine [periplasm] | several | - | - | -
METALAabcpp: L-methionyl-L-alanine transport via ABC system, periplasmatic | ATP [cytosol] + H2O [cytosol] + L-methionyl-L-alanine [periplasm] → ADP [cytosol] + H+ [cytosol] + L-methionyl-L-alanine [cytosol] + phosphate [cytosol] | several | - | - | -
METSOX_R_Ltex: L-methionine-R-sulfoxide diffusion extracellular to periplasm | L-methionine-R-sulfoxide [extracellular space] ⇌ L-methionine-R-sulfoxide [periplasm] | several | - | - | -
METSOX2abcpp: L-methionine R-oxide transport via ABC system, periplasmatic | ATP [cytosol] + H2O [cytosol] + L-methionine-R-sulfoxide [periplasm] → ADP [cytosol] + H+ [cytosol] + L-methionine-R-sulfoxide [cytosol] + phosphate [cytosol] | several | - | - | -
METSOX_S_Ltex: L-Methionine Sulfoxide diffusion extracellular to periplasm | L-Methionine Sulfoxide [extracellular space] ⇌ L-Methionine Sulfoxide [periplasm] | several | - | - | -
METSOX1abcpp: L-methionine S-oxide transport via ABC system, periplasmatic | ATP [cytosol] + H2O [cytosol] + L-Methionine Sulfoxide [periplasm] → ADP [cytosol] + H+ [cytosol] + L-Methionine Sulfoxide [cytosol] + phosphate [cytosol] | several | - | - | -
MET_Dtex: D-Methionine diffusion extracellular to periplasm | D-Methionine [extracellular space] ⇌ D-Methionine [periplasm] | several | - | - | -
METDabcpp: D-methionine transport via ABC system, periplasmatic | ATP [cytosol] + H2O [cytosol] + D-Methionine [periplasm] → ADP [cytosol] + H+ [cytosol] + D-Methionine [cytosol] + phosphate [cytosol] | several | - | - | -
MET_Ltex: L-methionine diffusion extracellular to periplasm | L-methionine [extracellular space] ⇌ L-methionine [periplasm] | several | - | - | -
METabcpp: L-methionine transport via ABC system, periplasmatic | ATP [cytosol] + H2O [cytosol] + L-methionine [periplasm] → ADP [cytosol] + H+ [cytosol] + L-methionine [cytosol] + phosphate [cytosol] | several | - | - | -
MG2tex: magnesium diffusion extracellular to periplasm | magnesium [extracellular space] ⇌ magnesium [periplasm] | several | - | - | -
MG2abcpp: magnesium transport via ABC system, periplasmatic | ATP [cytosol] + H2O [cytosol] + magnesium [periplasm] → ADP [cytosol] + H+ [cytosol] + magnesium [cytosol] + phosphate [cytosol] | several | - | - | -
MGt5pp: magnesium transport in/out via permease (no H+), periplasmatic | magnesium [cytosol] ⇌ magnesium [periplasm] | several | - | - | -
MISO_GLCtex: Misonidazole Glucuronide diffusion extracellular to periplasm | Misonidazole Glucuronide [extracellular space] ⇌ Misonidazole Glucuronide [periplasm] | several | - | - | -
MISO_GLCt2pp: Glucuronate transport in via proton symport Misonidazole Glucuronide, periplasmatic | H+ [periplasm] + Misonidazole Glucuronide [periplasm] → H+ [cytosol] + Misonidazole Glucuronide [cytosol] | several | - | - | -
MISOtepp: beta-glucuronidase reaction product export Misonidazole, periplasmatic | Misonidazole [cytosol] → Misonidazole [periplasm] | several | - | - | -
MISOtex: Misonidazole diffusion extracellular to periplasm | Misonidazole [extracellular space] ⇌ Misonidazole [periplasm] | several | - | - | -
MK8tpp: Menaquinone Secretion/ Uptake (Menaquinone 8), periplasmatic | Menaquinone 8 [cytosol] ⇌ Menaquinone 8 [periplasm] | several | - | - | -
MQN8tex: Menaquinone 8 diffusion extracellular to periplasm | Menaquinone 8 [extracellular space] ⇌ Menaquinone 8 [periplasm] | several | - | - | -
MN2tex: Mn2+ diffusion extracellular to periplasm | Mn2+ [extracellular space] ⇌ Mn2+ [periplasm] | several | - | - | -
MNt2pp: manganese transport in via proton symport, periplasmatic | H+ [periplasm] + Mn2+ [periplasm] → H+ [cytosol] + Mn2+ [cytosol] | several | - | - | -
MNLtex: D-Mannitol diffusion extracellular to periplasm | D-Mannitol [extracellular space] ⇌ D-Mannitol [periplasm] | several | - | - | -
MNLptspp: mannitol transport via PEP:Pyr PTS, periplasmatic | D-Mannitol [periplasm] + Phosphoenolpyruvate [cytosol] → D-Mannitol 1-phosphate [cytosol] + Pyruvate [cytosol] | several | - | - | -
MOPStex: 3-(n-Morpholino)Propanesulfonic Acid diffusion extracellular to periplasm | 3-(n-Morpholino)Propanesulfonic Acid [extracellular space] ⇌ 3-(n-Morpholino)Propanesulfonic Acid [periplasm] | several | - | - | -